Atrazine degradation in Synechococcus sp. (strain ATCC 27264 / PCC 7002 / PR-6)
Subsystem of Path2Models BMID000000140834, a genome-scale metabolic model of Synechococcus sp. (strain ATCC 27264 / PCC 7002 / PR-6). It holds 1 reaction and 3 genes.
The model assigns no subsystems; reactions are grouped by the KEGG pathway of their KEGG reaction, so a group may be only a fragment of its pathway. Arrows are two-way because the pipeline did not curate directions.

- 2 H(+) + urea + H2O <=> CO(2) + 2 NH4(+) in the intracellular. Urea amidohydrolase (EC 3.5.1.5), encoded by SYNPCC7002_A0193 or SYNPCC7002_A1319 or SYNPCC7002_A2437.

Genes: SYNPCC7002_A0193, SYNPCC7002_A1319, SYNPCC7002_A2437